Thiamine metabolism in Desulfosporosinus orientis (strain ATCC 19365 / DSM 765 / NCIMB 8382 / VKM B-1628)
Subsystem of Path2Models BMID000000142046, a genome-scale metabolic model of Desulfosporosinus orientis (strain ATCC 19365 / DSM 765 / NCIMB 8382 / VKM B-1628). It holds 13 reactions and 17 genes.
The model assigns no subsystems; reactions are grouped by the KEGG pathway of their KEGG reaction, so a group may be only a fragment of its pathway. Arrows are two-way because the pipeline did not curate directions.

reaction | equation | compartment | EC | gene rule | PMID
MNXR55955_i: ATP:thiamine-diphosphate phosphotransferase | Thiamin triphosphate + ADP ⇌ ATP + Thiamine diphosphate | intracellular | 2.7.4.15, 2.7.6.2 | Desor_4723 | -
MNXR55959_i: ATP:thiamin-phosphate phosphotransferase | ATP + thiamine(1+) monophosphate(2-) ⇌ ADP + Thiamine diphosphate | intracellular | 2.7.4.16 | Desor_2066 or MetaCyc_GHQZ_2062_MONOMER | -
MNXR59170_i: ATP:thiamine diphosphotransferase | H(+) + AMP + Thiamine diphosphate ⇌ ATP + Thiamine | intracellular | 2.7.6.2 | Desor_4723 | -
MNXR55934_i: Thiamin diphosphate phosphohydrolase | H2O + Thiamine diphosphate ⇌ H(+) + thiamine(1+) monophosphate(2-) + phosphate | intracellular | 3.6.1.15 | Desor_2066 | -
MNXR55960_i: 2-methyl-4-amino-5-hydroxymethylpyrimidine-diphosphate:4-methyl-5-(2-phosphoethyl)-thiazole 2-methyl-4-aminopyridine-5-methenyltransferase | H(+) + 2-Methyl-4-amino-5-hydroxymethylpyrimidine diphosphate + 4-methyl-5-(2-phosphonatooxyethyl)thiazole(2-) ⇌ diphosphate(3-) + thiamine(1+) monophosphate(2-) | intracellular | 2.5.1.3 | Desor_2000 or MetaCyc_GHQZ_1996_MONOMER | -
MNXR55944_i: Thiamin-triphosphate phosphohydrolase | Thiamin triphosphate + H2O ⇌ H(+) + Thiamine diphosphate + phosphate | intracellular | 3.6.1.28 | Desor_4723 | -
MNXR48815_i: L-cysteine:[ThiI] sulfurtransferase | L-cysteine zwitterion + [Enzyme]-cysteine ⇌ L-alanine zwitterion + [Enzyme]-S-sulfanylcysteine | intracellular | 2.8.1.7 | Desor_0968 | -
MNXR2946_i: ATP:4-methyl-5-(2-hydroxyethyl)-thiazole 2-phosphotransferase | H(+) + ADP + 4-methyl-5-(2-phosphonatooxyethyl)thiazole(2-) ⇌ ATP + 5-(2-hydroxyethyl)-4-methylthiazole | intracellular | 2.7.1.50 | Desor_1999 or Desor_2324 or MetaCyc_GHQZ_1995_MONOMER or MetaCyc_GHQZ_2319_MONOMER | -
MNXR55840_i: ATP:4-amino-2-methyl-5-phosphomethylpyrimidine phosphotransferase | 2-Methyl-4-amino-5-hydroxymethylpyrimidine diphosphate + ADP ⇌ ATP + 4-amino-2-methyl-5-phosphonatomethylpyrimidine(2-) | intracellular | 2.7.4.7 | Desor_1997 or MetaCyc_GHQZ_1993_MONOMER | -
MNXR2985_i: ATP:4-amino-5-hydroxymethyl-2-methylpyrimidine 5-phosphotransferase | H(+) + ADP + 4-amino-2-methyl-5-phosphonatomethylpyrimidine(2-) ⇌ ATP + 4-amino-5-hydroxymethyl-2-methylpyrimidine | intracellular | 2.7.1.49 | Desor_1997 or MetaCyc_GHQZ_1993_MONOMER | -
MNXR15334_i: R03472 | 4-amino-5-hydroxymethyl-2-methylpyrimidine ⇌ 5-amino-1-(5-phosphonato-D-ribosyl)imidazol-3-ium | intracellular | - | Desor_2325 or Desor_2648 or Desor_2649 | -
MNXR1819_i: 1-Deoxy-D-xylulose-5-phosphate pyruvate-lyase (carboxylating) | H(+) + pyruvate + D-glyceraldehyde 3-phosphate ⇌ CO(2) + 1-deoxy-D-xylulose 5-phosphate(2-) | intracellular | 2.2.1.7 | Desor_1046 or MetaCyc_GHQZ_1043_MONOMER | -
MNXR19154_i: 2-(2-carboxy-4-methylthiazol-5-yl)ethyl phosphate isomerase | 2-(2-carboxy-4-methylthiazol-5-yl)ethyl phosphate ⇌ (R,Z)- 2-(2-carboxy-4-methylthiazol-5(2H)-ylidene)ethyl phosphate | intracellular | 5.3.99.10 | MetaCyc_GHQZ_1996_MONOMER | -